1406431.0 (lanl/friendlyNets): Peptidoglycan biosynthesis
Organism: Massilia sp. WF1
7 reactions and 5 genes.
The model file names no subsystems; reactions are grouped by the subsystem or pathway that their identifiers have in BiGG, VMH, KEGG or MetaCyc, so a group may be only a fragment of its pathway.

1. UDP-N-acetylmuramoyl-L-alanyl-D-glutamyl-L-lysine:alanyl-D-alanine, EC 6.3.2.10
   UDP-N-acetylmuramoyl-L-alanyl-gamma-D-glutamyl-L-lysine + ATP + Ala-Ala => ADP + Phosphate + H+ + UDPMurAc(oyl-L-Ala-D-gamma-Glu-L-Lys-D-Ala-D-Ala)  (cytosol)
   Genes: WP_052233478.1

2. UDPMurAc(oyl-L-Ala-D-gamma-Glu-L-Lys-D-Ala-D-Ala):undecaprenyl-phosphate phospho-N-acetylmuramoyl-pentapeptide-transferase, EC 2.7.8.13
   Undecaprenylphosphate + UDPMurAc(oyl-L-Ala-D-gamma-Glu-L-Lys-D-Ala-D-Ala) <=> MurAc(oyl-L-Ala-D-gamma-Glu-L-Lys-D-Ala-D-Ala)-diphospho- undecaprenol + UMP  (cytosol)
   Genes: WP_052233477.1

3. UDP-N-acetylmuramoyl-L-alanyl-gamma-D-glutamyl-meso-2,6-diaminopimeloyl-D-alanyl-D-alanine:undecaprenyl-phosphate phospho-N-acetylmuramoyl-pentapeptide-transferase, EC 2.7.8.13
   UDP-N-acetylmuramoyl-L-alanyl-D-glutamyl-6-carboxy-L-lysyl-D-alanyl- D-alanine + Undecaprenylphosphate <=> UMP + Undecaprenyl-diphospho-N-acetylmuramoyl-L-alanyl-D-glutamyl-meso-2-6-diaminopimeloyl-D-alanyl-D-alanine  (cytosol)
   Genes: WP_052233477.1

4. UDP-N-acetyl-D-glucosamine:undecaprenyl-diphospho-N-acetylmuramoyl-L-alanyl-gamma-D-glutamyl-meso-2,6-diaminopimeloyl-D-alanyl-D-alanine 4-beta-N-acetylglucosaminlytransferase, EC 2.4.1.227
   UDP-N-acetylglucosamine + Undecaprenyl-diphospho-N-acetylmuramoyl-L-alanyl-D-glutamyl-meso-2-6-diaminopimeloyl-D-alanyl-D-alanine <=> UDP + Undecaprenyl-diphospho-N-acetylmuramoyl--N-acetylglucosamine-L-ala-D-glu-meso-2-6-diaminopimeloyl-D-ala-D-ala  (cytosol)
   Genes: WP_229411119.1

5. UDP-N-acetyl-D-glucosamine:N-acetyl-alpha-D-muramyl(oyl-L-Ala-gamma-D-Glu-L-Lys-D-Ala-D-Ala)-diphosphoundecaprenol 4-beta-N-acetylglucosaminlytransferase, EC 2.4.1.227
   UDP-N-acetylglucosamine + MurAc(oyl-L-Ala-D-gamma-Glu-L-Lys-D-Ala-D-Ala)-diphospho- undecaprenol <=> UDP + Undecaprenyl-diphospho-N-acetylmuramoyl-(N-acetylglucosamine)-L-alanyl-gamma-D-glutamyl-L-lysyl-D-alanyl-D-alanine  (cytosol)
   Genes: WP_229411119.1

6. Undecaprenyl-diphospho-N-acetylmuramoyl-(N-acetylglucosamine)-L-alanyl-gamma-D-glutamyl-L-lysyl-D-alanyl-D-alanine:ammonia ligase (ADP-forming), EC 6.3.5.-
   Undecaprenyl-diphospho-N-acetylmuramoyl-(N-acetylglucosamine)-L-alanyl-gamma-D-glutamyl-L-lysyl-D-alanyl-D-alanine + ATP + NH3 => Undecaprenyl-diphospho-N-acetylmuramoyl-(N-acetylglucosamine)-L-alanyl-D-isoglutaminyl-L-lysyl-D-alanyl-D-alanine + ADP + Phosphate + H+  (cytosol)
   Genes: WP_047824477.1

7. Undecaprenyl-diphosphate phosphohydrolase, EC 3.6.1.27
   H2O + Bactoprenyl diphosphate => Phosphate + 2 H+ + Undecaprenylphosphate  (cytosol)
   Genes: WP_047825782.1

Genes: WP_229411119.1, WP_052233477.1, WP_047824477.1, WP_052233478.1, WP_047825782.1